E3R11_ (sirno/niche_expansion_data): Fatty Acid Metabolism
Organism: an organism or community that the file does not name
6 reactions and 5 genes.
The model file names no subsystems; reactions are grouped by the subsystem or pathway that their identifiers have in BiGG, VMH, KEGG or MetaCyc, so a group may be only a fragment of its pathway.

- ATP + 7 Coenzyme A + 6 Flavin adenine dinucleotide oxidized + 6 H2O + 6 Nicotinamide adenine dinucleotide + Tetradecanoate (n-C14:0) → 7 Acetyl-CoA + AMP + 6 Flavin adenine dinucleotide reduced + 6 H+ + 6 Nicotinamide adenine dinucleotide - reduced + Diphosphate in the cytosol. Fatty acid oxidation (tetradecanoate), encoded by SEED_fig_6666666_304737_peg_125 and SEED_fig_6666666_304737_peg_2017 and SEED_fig_6666666_304737_peg_860 and SEED_fig_6666666_304737_peg_861.
- H2O + Phosphatidyl 1D myo inositol → 1,2-Diacyl-sn-glycerol (dihexadecanoyl, n-C16:0) + H+ + 1D-myo-Inositol 1-phosphate in the cytosol. PLCD, encoded by SEED_fig_6666666_304737_peg_3838.
- H2O + Phosphatidylethanolamine (dihexadecanoyl, n-C16:0) → 2-Acyl-sn-glycero-3-phosphoethanolamine (n-C16:0) + H+ + Hexadecanoate (n-C16:0) in the cytosol. PLIPA1E160 (EC 3.1.1.32), no gene assigned.
- ATP + 8 Coenzyme A + 7 Flavin adenine dinucleotide oxidized + 7 H2O + Hexadecanoate (n-C16:0) + 7 Nicotinamide adenine dinucleotide → 8 Acetyl-CoA + AMP + 7 Flavin adenine dinucleotide reduced + 7 H+ + 7 Nicotinamide adenine dinucleotide - reduced + Diphosphate in the cytosol. Fatty acid oxidation (n-C16:0), encoded by SEED_fig_6666666_304737_peg_125 and SEED_fig_6666666_304737_peg_2017 and SEED_fig_6666666_304737_peg_860 and SEED_fig_6666666_304737_peg_861.
- H2O + Phosphatidylethanolamine (dioctadecanoyl, n-C18:0) → 2-Acyl-sn-glycero-3-phosphoethanolamine (n-C18:0) + H+ + Octadecanoate (n-C18:0) in the cytosol. PLIPA1E180 (EC 3.1.1.32), no gene assigned.
- ATP + 9 Coenzyme A + 8 Flavin adenine dinucleotide oxidized + 8 H2O + 8 Nicotinamide adenine dinucleotide + Octadecanoate (n-C18:0) → 9 Acetyl-CoA + AMP + 8 Flavin adenine dinucleotide reduced + 8 H+ + 8 Nicotinamide adenine dinucleotide - reduced + Diphosphate in the cytosol. Fatty acid oxidation (octadecanoate), encoded by SEED_fig_6666666_304737_peg_125 and SEED_fig_6666666_304737_peg_2017 and SEED_fig_6666666_304737_peg_860 and SEED_fig_6666666_304737_peg_861.